One subsystem of iCEL1314 (WalhoutLab/eFPA), a genome-scale metabolic model of an organism or community that the file does not name: 28 reactions and 34 genes.

1. RM04807, EC 1.14.13.15
   H+ + NADPH + O2 + 3alpha,7alpha,12alpha-Trihydroxy-5beta-cholestane -> H2O + NADP+ + 3alpha,7alpha,12alpha,26-Tetrahydroxy-5beta-cholestane  (mitochondrion)
   Genes: daf-9

2. RM08759, EC 1.14.13.15
   NADP+ + 3alpha,7alpha,12alpha,26-Tetrahydroxy-5beta-cholestane <-> H+ + NADPH + 3alpha,7alpha,12alpha-Trihydroxy-5beta-cholestan-26-al  (mitochondrion)
   Genes: daf-9

3. RM08761, EC 1.14.13.15
   NADPH + O2 + 3alpha,7alpha,12alpha-Trihydroxy-5beta-cholestan-26-al -> H2O + NADP+ + 3alpha,7alpha,12alpha-Trihydroxy-5beta-cholestanoate  (mitochondrion)
   Genes: daf-9

4. RC01463, EC 1.14.13.17
   H+ + NADPH + O2 + Cholesterol -> H2O + NADP+ + 7 alpha-Hydroxycholesterol  (cytosol)
   Genes: TBD

5. RC04262, EC 1.1.1.181
   NAD+ + 7 alpha-Hydroxycholesterol <-> H+ + NADH + 7alpha-Hydroxycholest-4-en-3-one  (cytosol)
   Genes: hsd-1 or hsd-2 or hsd-3

6. RC04826, EC 1.14.13.95
   H+ + NADPH + O2 + 7alpha-Hydroxycholest-4-en-3-one -> H2O + NADP+ + 7alpha,12alpha-Dihydroxycholest-4-en-3-one  (cytosol)
   Genes: TBD

7. RC04823, EC 1.3.1.3
   H+ + NADPH + 7alpha,12alpha-Dihydroxycholest-4-en-3-one -> NADP+ + 7alpha,12alpha-Dihydroxy-5beta-cholestan-3-one  (cytosol)
   Genes: Y39G8B.1 or T08H10.1 or C07D8.6 or ZC443.1 or Y39G8B.2 or F53F1.3 or F53F1.2

8. RC04824, EC 1.1.1.50
   H+ + NADH + 7alpha,12alpha-Dihydroxy-5beta-cholestan-3-one <-> NAD+ + 3alpha,7alpha,12alpha-Trihydroxy-5beta-cholestane  (cytosol)
   Genes: Y39G8B.1 or T08H10.1 or C07D8.6 or ZC443.1 or Y39G8B.2 or F53F1.3 or F53F1.2

9. RC04807, EC 1.14.13.15
   H+ + NADPH + O2 + 3alpha,7alpha,12alpha-Trihydroxy-5beta-cholestane -> H2O + NADP+ + 3alpha,7alpha,12alpha,26-Tetrahydroxy-5beta-cholestane  (cytosol)
   Genes: daf-9

10. RC08759, EC 1.14.13.15
   NADP+ + 3alpha,7alpha,12alpha,26-Tetrahydroxy-5beta-cholestane <-> H+ + NADPH + 3alpha,7alpha,12alpha-Trihydroxy-5beta-cholestan-26-al  (cytosol)
   Genes: daf-9

11. RC08761, EC 1.14.13.15
   NADPH + O2 + 3alpha,7alpha,12alpha-Trihydroxy-5beta-cholestan-26-al -> H2O + NADP+ + 3alpha,7alpha,12alpha-Trihydroxy-5beta-cholestanoate  (cytosol)
   Genes: daf-9

12. RC08733, EC 6.2.1.7
   ATP + CoA + 3alpha,7alpha,12alpha-Trihydroxy-5beta-cholestanoate -> AMP + Diphosphate + 3alpha,7alpha,12alpha-Trihydroxy-5beta-cholestanoyl-CoA  (cytosol)
   Genes: acs-20 or acs-22

13. RC08734, EC 5.1.99.4
   3alpha,7alpha,12alpha-Trihydroxy-5beta-cholestanoyl-CoA <-> 3alpha,7alpha,12alpha-Trihydroxy-5beta-cholestanoyl-CoA(S)  (cytosol)
   Genes: C24A3.4 or ZK892.4

14. RC08735, EC 1.17.99.3
   O2 + 3alpha,7alpha,12alpha-Trihydroxy-5beta-cholestanoyl-CoA(S) -> Hydrogen peroxide + 3alpha,7alpha,12alpha-Trihydroxy-5beta-cholest-24-enoyl-CoA  (cytosol)
   Genes: acox-1.1 or acox-1.2 or acox-1.3 or acox-1.4 or acox-1.6 or acox-1.5

15. RCC0050, EC 4.2.1.107, 1.1.1.35
   H2O + NAD+ + 3alpha,7alpha,12alpha-Trihydroxy-5beta-cholest-24-enoyl-CoA <-> H+ + NADH + 3alpha,7alpha,12alpha-Trihydroxy-5beta-24-oxocholestanoyl-CoA  (cytosol)
   Genes: dhs-25 or dhs-28 or maoc-1

16. RC03719, EC 2.3.1.176
   CoA + 3alpha,7alpha,12alpha-Trihydroxy-5beta-24-oxocholestanoyl-CoA -> Propanoyl-CoA + Choloyl-CoA  (cytosol)
   Genes: daf-22 or nlt-1

17. RC07296, EC 3.1.2.27
   H2O + Choloyl-CoA -> H+ + CoA + Cholate  (cytosol)
   Genes: F25E2.3

18. RC03718, EC 2.3.1.65
   Glycine + Choloyl-CoA -> CoA + glycocholate  (cytosol)
   Genes: C31H5.6 or W03D8.8 or T05E7.1 or K05B2.4

19. RC03720, EC 2.3.1.65
   Choloyl-CoA + Taurine -> CoA + taurocholic acid  (cytosol)
   Genes: C31H5.6 or W03D8.8 or T05E7.1 or K05B2.4

20. RC07218, EC 1.14.99.38
   H+ + NADPH + O2 + Cholesterol -> H2O + NADP+ + 25-Hydroxycholesterol  (cytosol)
   Genes: F35C8.5

21. RC07209, EC 1.14.13.100
   H+ + NADPH + O2 + 25-Hydroxycholesterol -> H2O + NADP+ + 7-alpha,25-Dihydroxycholesterol  (cytosol)
   Genes: TBD

22. RC08723, EC 1.1.1.181
   NAD+ + 7-alpha,25-Dihydroxycholesterol <-> H+ + NADH + 7alpha,25-Dihydroxy-4-cholesten-3-one  (cytosol)
   Genes: hsd-1 or hsd-2 or hsd-3

23. DMN0078
   7alpha,25-Dihydroxy-4-cholesten-3-one ->  (cytosol)
   Genes: NA

24. RM08505, EC 1.14.13.15
   H+ + NADPH + O2 + Cholesterol -> H2O + NADP+ + 27-Hydroxycholesterol  (mitochondrion)
   Genes: daf-9

25. RC08505, EC 1.14.13.15
   H+ + NADPH + O2 + Cholesterol -> H2O + NADP+ + 27-Hydroxycholesterol  (cytosol)
   Genes: daf-9

26. RC07372, EC 1.14.13.100, 1.14.13.17
   H+ + NADPH + O2 + 27-Hydroxycholesterol -> H2O + NADP+ + 7-alpha,27-Dihydroxycholesterol  (cytosol)
   Genes: TBD

27. RC08724, EC 1.1.1.181
   NAD+ + 7-alpha,27-Dihydroxycholesterol <-> H+ + NADH + 7alpha,26-Dihydroxy-4-cholesten-3-one  (cytosol)
   Genes: hsd-1 or hsd-2 or hsd-3

28. RC08725, EC 1.14.13.15
   H+ + 2 NADPH + 2 O2 + 7alpha,26-Dihydroxy-4-cholesten-3-one -> 3 H2O + 2 NADP+ + 7alpha-Hydroxy-3-oxo-4-cholestenoate  (cytosol)
   Genes: daf-9

Subsystem: Primary bile acid biosynthesis